One subsystem of KBase model GCF_000568815.1, a genome-scale metabolic model of Sulfurospirillum multivorans DSM 12446: 19 reactions and 18 genes.
The model file names no subsystems; reactions are grouped by the subsystem or pathway that their identifiers have in BiGG, VMH, KEGG or MetaCyc, so a group may be only a fragment of its pathway.

reaction | equation | compartment | EC | gene rule | PMID
ATP:shikimate 3-phosphotransferase | ATP + Shikimate ⇌ ADP + H+ + 3-phosphoshikimate | cytosol | 2.7.1.71 | SMUL_RS12205 | -
Phosphoenolpyruvate:3-phosphoshikimate 5-O-(1-carboxyvinyl)-transferase | Phosphoenolpyruvate + 3-phosphoshikimate ⇌ Phosphate + 5-O--1-Carboxyvinyl-3-phosphoshikimate | cytosol | 2.5.1.19 | SMUL_RS03970 | -
5-O-(1-Carboxyvinyl)-3-phosphoshikimate phosphate-lyase (chorismate-forming) | 5-O--1-Carboxyvinyl-3-phosphoshikimate → Phosphate + Chorismate | cytosol | 4.2.3.5 | SMUL_RS13540 | -
Chorismate pyruvate-lyase (amino-accepting) | L-Glutamine + Chorismate → Pyruvate + L-Glutamate + H+ + Anthranilate | cytosol | 4.1.3.27 | SMUL_RS03745 and SMUL_RS11655 | -
N-(5-Phospho-D-ribosyl)anthranilate:pyrophosphate phosphoribosyl-transferase | Anthranilate + PRPP → PPi + H+ + N-5-phosphoribosyl-anthranilate | cytosol | 2.4.2.18 | SMUL_RS07470 | -
N-(5-Phospho-beta-D-ribosyl)anthranilate ketol-isomerase | N-5-phosphoribosyl-anthranilate ⇌ 1-(2-carboxyphenylamino)-1-deoxyribulose 5-phosphate | cytosol | 5.3.1.24 | SMUL_RS11190 | -
1-(2-Carboxyphenylamino)-1-deoxy-D-ribulose-5-phosphate carboxy-lyase(cyclizing) | H+ + 1-(2-carboxyphenylamino)-1-deoxyribulose 5-phosphate → H2O + CO2 + Indoleglycerol phosphate | cytosol | 4.1.1.48 | SMUL_RS08085 | -
(1S,2R)-1-C-(indol-3-yl)glycerol 3-phosphate D-glyceraldehyde-3-phosphate-lyase | Indoleglycerol phosphate ⇌ Glyceraldehyde3-phosphate + indol | cytosol | 4.1.2.8, 4.2.1.20 | SMUL_RS05255 and SMUL_RS02800 | -
L-serine hydro-lyase (adding indole; L-tryptophan-forming) | L-Serine + indol → H2O + L-Tryptophan | cytosol | 4.2.1.122, 4.2.1.20 | SMUL_RS05255 and SMUL_RS02800 | -
chorismate pyruvate-lyase (amino-accepting; anthranilate-forming) | NH3 + Chorismate → H2O + Pyruvate + H+ + Anthranilate | cytosol | 4.1.3.27 | SMUL_RS03745 and SMUL_RS11655 | -
Chorismate pyruvatemutase | Chorismate → Prephenate | cytosol | 5.4.99.5 | - | -
Prephenate:NAD+ oxidoreductase(decarboxylating) | NAD + Prephenate → NADH + CO2 + p-hydroxyphenylpyruvate | cytosol | 1.3.1.12 | SMUL_RS01545 | -
Prephenate:NADP+ oxidoreductase(decarboxylating) | NADP + Prephenate → NADPH + CO2 + p-hydroxyphenylpyruvate | cytosol | 1.3.1.13 | SMUL_RS01545 | -
prephenate hydro-lyase (decarboxylating; phenylpyruvate-forming) | H+ + Prephenate → H2O + CO2 + Phenylpyruvate | cytosol | 4.2.1.51, 4.2.1.91 | SMUL_RS01470 or SMUL_RS14225 | -
L-arogenate:2-oxoglutarate aminotransferase | Oxaloacetate + Pretyrosine ⇌ L-Aspartate + Prephenate | cytosol | 2.6.1.57, 2.6.1.78 | SMUL_RS01475 | -
Shikimate:NADP+ 3-oxidoreductase | NADP + Shikimate ⇌ NADPH + H+ + 3-Dehydroshikimate | cytosol | 1.1.1.25, 1.1.1.282 | SMUL_RS03740 | -
Phosphoenolpyruvate:D-erythrose-4-phosphate C-(1-carboxyvinyl)transferase (phosphate hydrolysing, 2-carboxy-2-oxoethyl-forming) | H2O + Phosphoenolpyruvate + D-Erythrose4-phosphate → Phosphate + DAHP | cytosol | 2.5.1.54, 4.1.2.15 | SMUL_RS08025 | -
2-Dehydro-3-deoxy-D-arabino-heptonate 7-phosphate phosphate-lyase (cyclyzing) | DAHP → Phosphate + 5-Dehydroquinate | cytosol | 4.2.3.4 | SMUL_RS08395 | -
3-Dehydroquinate hydro-lyase | 5-Dehydroquinate → H2O + 3-Dehydroshikimate | cytosol | 4.2.1.10 | SMUL_RS01880 | -

Genes: SMUL_RS05255, SMUL_RS02800, SMUL_RS12205, SMUL_RS01545, SMUL_RS08395, SMUL_RS03745, SMUL_RS11655, SMUL_RS03740, SMUL_RS01470, SMUL_RS14225, SMUL_RS13540, SMUL_RS01475, SMUL_RS11190, SMUL_RS07470, SMUL_RS03970, SMUL_RS01880, SMUL_RS08025, SMUL_RS08085

Subsystem: Phenylalanine, tyrosine and tryptophan biosynthesis